Sphingolipid metabolism in Sphaerochaeta globosa (strain ATCC BAA-1886 / DSM 22777 / Buddy)
Subsystem of Path2Models BMID000000141639, a genome-scale metabolic model of Sphaerochaeta globosa (strain ATCC BAA-1886 / DSM 22777 / Buddy). It holds 3 reactions and 5 genes.
The model assigns no subsystems; reactions are grouped by the KEGG pathway of their KEGG reaction, so a group may be only a fragment of its pathway. Arrows are two-way because the pipeline did not curate directions.

1. Digalactosylceramide galactohydrolase, EC 3.2.1.22
   H2O + lactosyl-N-acylsphingosine <-> D-galactosyl-N-acylsphingosine + D-galactopyranose  (intracellular)
   Genes: SpiBuddy_0436 or SpiBuddy_0585 or SpiBuddy_2632 or SpiBuddy_2734

2. R06099, EC 3.2.1.23
   H2O + lactosyl-N-acylsphingosine <-> beta-D-glucosyl-(1<->1)-ceramide + D-galactopyranose  (intracellular)
   Genes: SpiBuddy_1760

3. UDP-galactose:beta-D-glucosyl-(1<->1)-ceramide beta-1,4-galactosyltransferase, EC 2.4.1.274, 2.4.1.275
   H(+) + UDP + lactosyl-N-acylsphingosine <-> beta-D-glucosyl-(1<->1)-ceramide + UDP-alpha-D-galactose  (intracellular)
   Genes: SpiBuddy_1760